Porphyrin metabolism - Halanaeroarchaeum sulfurireducens M27-SA2
KEGG pathway hsf00860
Organism: Halanaeroarchaeum sulfurireducens M27-SA2 (Prokaryotes > Archaea > Methanobacteriota > Halanaeroarchaeum)
The steps and any description are KEGG's general ones. This genome's genes are matched to them by orthology.
Class: Metabolism > Metabolism of cofactors and vitamins

Heme biosynthesis, plants and bacteria, glutamate => heme (module M00121, partly present)
(1) L-Glutamate => L-Glutamyl-tRNA(Glu). tRNA(Glu) + L-Glutamate + ATP <=> L-Glutamyl-tRNA(Glu) + Diphosphate + AMP (R05578, EC 6.1.1.17). Catalysed by glutamyl-tRNA synthetase: gltX (HLASA_1433).
(2) L-Glutamyl-tRNA(Glu) => (S)-4-Amino-5-oxopentanoate. L-Glutamyl-tRNA(Glu) + NADPH + H+ <=> (S)-4-Amino-5-oxopentanoate + tRNA(Glu) + NADP+ (R04109, EC 1.2.1.70). Catalysed by glutamyl-tRNA reductase: hemA (HLASA_1834).
(3) (S)-4-Amino-5-oxopentanoate => 5-Aminolevulinate. 5-Aminolevulinate <=> (S)-4-Amino-5-oxopentanoate (R02272, EC 5.4.3.8). Catalysed by glutamate-1-semialdehyde 2,1-aminomutase: hemL (HLASA_0077).
(4) 5-Aminolevulinate => Porphobilinogen. 2 5-Aminolevulinate <=> Porphobilinogen + 2 H2O (R00036, EC 4.2.1.24). Catalysed by porphobilinogen synthase: hemB (HLASA_0087).
(5) Porphobilinogen => Hydroxymethylbilane. 4 Porphobilinogen + H2O <=> Hydroxymethylbilane + 4 Ammonia (R00084, EC 2.5.1.61). Catalysed by hydroxymethylbilane synthase: hemC (HLASA_0075).
(6) Hydroxymethylbilane => Uroporphyrinogen III. Hydroxymethylbilane <=> Uroporphyrinogen III + H2O (R03165, EC 4.2.1.75). Catalysed by uroporphyrinogen-III synthase: hemD (HLASA_0074).
(7) Uroporphyrinogen III => Coproporphyrinogen III. Uroporphyrinogen III <=> Coproporphyrinogen III + 4 CO2 (R03197, EC 4.1.1.37). Catalysed by uroporphyrinogen decarboxylase: hemE (HLASA_0706).
(8) Coproporphyrinogen III => Protoporphyrinogen IX. Reaction R03220 or R06895. No gene is listed for this step.
(9) Protoporphyrinogen IX => Protoporphyrin. Protoporphyrinogen IX + 3 Oxygen <=> Protoporphyrin + 3 Hydrogen peroxide (R03222, EC 1.3.3.4). Catalysed by protoporphyrinogen/coproporphyrinogen III oxidase: hemY (HLASA_0987).
(10) Protoporphyrin => Heme. Protoporphyrin + Fe2+ <=> Heme + 2 H+ (R00310, EC 4.98.1.1). Catalysed by protoporphyrin/coproporphyrin ferrochelatase: hemH (HLASA_0707).

Heme biosynthesis, bacteria, glutamyl-tRNA => coproporphyrin III => heme (module M00926, partly present)
(1) L-Glutamyl-tRNA(Glu) => (S)-4-Amino-5-oxopentanoate. Reaction R04109 (hemA), as in step 2 of module M00121.
(2) (S)-4-Amino-5-oxopentanoate => 5-Aminolevulinate. Reaction R02272 (hemL), as in step 3 of module M00121.
(3) 5-Aminolevulinate => Porphobilinogen. Reaction R00036 (hemB), as in step 4 of module M00121.
(4) Porphobilinogen => Hydroxymethylbilane. Reaction R00084 (hemC), as in step 5 of module M00121.
(5) Hydroxymethylbilane => Uroporphyrinogen III. Reaction R03165 (hemD), as in step 6 of module M00121.
(6) Uroporphyrinogen III => Coproporphyrinogen III. Reaction R03197 (hemE), as in step 7 of module M00121.
(7) Coproporphyrinogen III => Coproporphyrin III. Coproporphyrinogen III + 3 Oxygen <=> Coproporphyrin III + 3 Hydrogen peroxide (R04178, EC 1.3.3.15). Catalysed by protoporphyrinogen/coproporphyrinogen III oxidase: hemY.
(8) Coproporphyrin III => Fe-coproporphyrin III. Fe-coproporphyrin III + 2 H+ <=> Coproporphyrin III + Fe2+ (R11329, EC 4.99.1.9). Catalysed by protoporphyrin/coproporphyrin ferrochelatase: hemH.
(9) Fe-coproporphyrin III => Heme. Fe-coproporphyrin III + 2 Hydrogen peroxide <=> Heme + 2 CO2 + 4 H2O (R11522, EC 1.3.98.5). Catalysed by hydrogen peroxide-dependent heme synthase: HLASA_1955.

Cobalamin biosynthesis, cobyrinate a,c-diamide => cobalamin (module M00122, partly present)
(1) Cob(II)yrinate a,c diamide => Adenosyl cobyrinate a,c diamide. 2 ATP + 2 Cob(II)yrinate a,c diamide + [Reduced NADPH---hemoprotein reductase] <=> 2 Triphosphate + 2 Adenosyl cobyrinate a,c diamide + [Oxidized NADPH---hemoprotein reductase] (R12184, EC 2.5.1.17). Catalysed by cob(I)alamin adenosyltransferase: HLASA_1690; cob(I)alamin adenosyltransferase: cobO (HLASA_1017).
(2) Adenosyl cobyrinate a,c diamide => Adenosyl cobyrinate hexaamide. Adenosyl cobyrinate a,c diamide + 4 L-Glutamine + 4 ATP + 4 H2O <=> Adenosyl cobyrinate hexaamide + 4 L-Glutamate + 4 Orthophosphate + 4 ADP (R05225, EC 6.3.5.10). Catalysed by adenosylcobyric acid synthase: HLASA_0296.
(3) Adenosyl cobyrinate hexaamide => Adenosyl cobinamide. ATP + Adenosyl cobyrinate hexaamide + (R)-1-Aminopropan-2-ol <=> ADP + Orthophosphate + Adenosyl cobinamide (R07302, EC 6.3.1.10). Catalysed by adenosylcobinamide-phosphate synthase: cobD2 (HLASA_0302).
(4) Adenosyl cobinamide => Adenosyl cobinamide phosphate. Reaction R05221 or R06558. No gene is listed for this step.
Alternative to steps 3-4: Adenosyl cobyrinate hexaamide => Adenosyl cobinamide phosphate. Adenosyl cobyrinate hexaamide + D-1-Aminopropan-2-ol O-phosphate + ATP <=> Adenosyl cobinamide phosphate + ADP + Orthophosphate (R06529, EC 6.3.1.10). Catalysed by adenosylcobinamide-phosphate synthase: cobD2.
(5) Adenosyl cobinamide phosphate => Adenosine-GDP-cobinamide. Adenosyl cobinamide phosphate + GTP <=> Adenosine-GDP-cobinamide + Diphosphate (R05222, EC 2.7.7.62). Catalysed by adenosylcobinamide-phosphate guanylyltransferase: cobU (HLASA_0300).
(6) New starting compound: Dimethylbenzimidazole => N1-(5-Phospho-alpha-D-ribosyl)-5,6-dimethylbenzimidazole. Reaction R04148. No gene is listed for this step.
(7) N1-(5-Phospho-alpha-D-ribosyl)-5,6-dimethylbenzimidazole => alpha-Ribazole. Reaction R04594. No gene is listed for this step.
(8) Adenosine-GDP-cobinamide + alpha-Ribazole => Cobamide coenzyme. Cobamide coenzyme + GMP <=> Adenosine-GDP-cobinamide + alpha-Ribazole (R05223, EC 2.7.8.26). Catalysed by adenosylcobinamide-GDP ribazoletransferase: cobS (HLASA_0301).

Further reactions
Fe-coproporphyrin III => Heme. Fe-coproporphyrin III + 2 S-Adenosyl-L-methionine <=> Heme + 2 CO2 + 2 5'-Deoxyadenosine + 2 L-Methionine (R12002, EC 1.3.98.6). Catalysed by AdoMet-dependent heme synthase: HLASA_0169.
Cob(I)yrinate a,c diamide => Adenosyl cobyrinate a,c diamide. Cob(I)yrinate a,c diamide + ATP <=> Adenosyl cobyrinate a,c diamide + Triphosphate (R05220, EC 2.5.1.17). Catalysed by cob(I)alamin adenosyltransferase: HLASA_1690; cob(I)alamin adenosyltransferase: cobO.
Uroporphyrinogen I => Coproporphyrinogen I. Uroporphyrinogen I <=> Coproporphyrinogen I + 4 CO2 (R04972, EC 4.1.1.37). Catalysed by uroporphyrinogen decarboxylase: hemE.
Fe2+ => Fe3+. Oxygen + 4 Fe2+ + 4 H+ <=> 4 Fe3+ + 2 H2O (R00078, EC 1.16.3.1). Catalysed by bacterioferritin: HLASA_1568; multicopper oxidase: HLASA_1059.
Adenosyl cobinamide => Adenosyl cobyrinate hexaamide. Adenosyl cobyrinate hexaamide + (R)-1-Aminopropan-2-ol <=> Adenosyl cobinamide + H2O (R05226, EC 3.5.1.90). Catalysed by adenosylcobinamide hydrolase: cbiZ (HLASA_0297).
Cob(I)alamin => Cobamide coenzyme. ATP + Cob(I)alamin <=> Triphosphate + Cobamide coenzyme (R01492, EC 2.5.1.17). Catalysed by cob(I)alamin adenosyltransferase: HLASA_1690; cob(I)alamin adenosyltransferase: cobO.
L-Threonine O-3-phosphate => D-1-Aminopropan-2-ol O-phosphate. L-Threonine O-3-phosphate <=> D-1-Aminopropan-2-ol O-phosphate + CO2 (R06530, EC 4.1.1.81). Catalysed by threonine-phosphate decarboxylase: cobD1 (HLASA_0298).
Cobinamide => Adenosyl cobinamide. ATP + Cobinamide <=> Triphosphate + Adenosyl cobinamide (R07268, EC 2.5.1.17). Catalysed by cob(I)alamin adenosyltransferase: HLASA_1690; cob(I)alamin adenosyltransferase: cobO.
